# Cardiolipin Biosynthesis CL(18:2(9Z,12Z)/18:1(11Z)/18:2(9Z,12Z)/18:2(9Z,12Z)) (SMP0071237, PW072253)

Organism: Mus musculus
Category: Metabolic
Propagated by homology from PW030218

## Reactions and transport
1. NADH + Dihydroxyacetone phosphate + Hydrogen Ion => NAD + Glycerol 3-phosphate; catalysed by Glycerol-3-phosphate dehydrogenase [NAD(+)], cytoplasmic (Gpd1)
2. Linoleoyl-CoA + Glycerol 3-phosphate => Coenzyme A + LPA(18:2(9Z,12Z)/0:0); catalysed by Glycerol-3-phosphate acyltransferase 1, mitochondrial (Gpam)
3. LPA(18:2(9Z,12Z)/0:0) + cis-Vaccenoyl-CoA => Coenzyme A + PA(18:2(9Z,12Z)/18:1(11Z)); catalysed by 1-acyl-sn-glycerol-3-phosphate acyltransferase epsilon (Agpat5)
4. Transport: PA(18:2(9Z,12Z)/18:1(11Z)) [Mitochondrial Outer Membrane] => PA(18:2(9Z,12Z)/18:1(11Z)) [Mitochondrial Inner Membrane]
5. Cytidine triphosphate + PA(18:2(9Z,12Z)/18:1(11Z)) => CDP-DG(18:2(9Z,12Z)/18:1(11Z)) + Pyrophosphate; catalysed by Phosphatidate cytidylyltransferase 2 (Cds2); EC 2.7.7.41
6. CDP-DG(18:2(9Z,12Z)/18:1(11Z)) + Glycerol 3-phosphate => Cytidine monophosphate + PGP(18:2(9Z,12Z)/18:1(11Z)); catalysed by CDP-diacylglycerol--glycerol-3-phosphate 3-phosphatidyltransferase, mitochondrial (Pgs1); EC 2.7.8.5
7. Water + PGP(18:2(9Z,12Z)/18:1(11Z)) => PG(18:2(9Z,12Z)/18:1(11Z)) + Phosphate; catalysed by Phosphatidylglycerophosphatase and protein-tyrosine phosphatase 1 (Ptpmt1)
8. PG(18:2(9Z,12Z)/18:1(11Z)) + CDP-DG(18:2(9Z,12Z)/18:2(9Z,12Z)) => Cytidine monophosphate + CL(18:2(9Z,12Z)/18:1(11Z)/18:2(9Z,12Z)/18:2(9Z,12Z)); catalysed by Cardiolipin synthase (CMP-forming) (Crls1)

## Linked pathways
Glycolysis via Dihydroxyacetone phosphate

## Proteins
Glycerol-3-phosphate acyltransferase 1, mitochondrial (Gpam, Q61586); Phosphatidylglycerophosphatase and protein-tyrosine phosphatase 1 (Ptpmt1, Q66GT5); CDP-diacylglycerol--glycerol-3-phosphate 3-phosphatidyltransferase, mitochondrial (Pgs1, Q8BHF7); Phosphatidate cytidylyltransferase 2 (Cds2, Q99L43); 1-acyl-sn-glycerol-3-phosphate acyltransferase epsilon (Agpat5, Q9D1E8); Cardiolipin synthase (CMP-forming) (Crls1, Q80ZM8); Glycerol-3-phosphate dehydrogenase [NAD(+)], cytoplasmic (Gpd1, P13707)

## Metabolites
CDP-DG(18:2(9Z,12Z)/18:1(11Z)); CDP-DG(18:2(9Z,12Z)/18:2(9Z,12Z)); CL(18:2(9Z,12Z)/18:1(11Z)/18:2(9Z,12Z)/18:2(9Z,12Z)); Coenzyme A; Cytidine monophosphate; Cytidine triphosphate; Dihydroxyacetone phosphate; Glycerol 3-phosphate; Hydrogen Ion; LPA(18:2(9Z,12Z)/0:0); Linoleoyl-CoA; NAD; NADH; PA(18:2(9Z,12Z)/18:1(11Z)); PG(18:2(9Z,12Z)/18:1(11Z)); PGP(18:2(9Z,12Z)/18:1(11Z)); Phosphate; Pyrophosphate; Water; cis-Vaccenoyl-CoA

## Description
Cardiolipin (CL) is an important component of the inner mitochondrial membrane where it constitutes about 20% of the total lipid composition. It is essential for the optimal function of numerous enzymes that are involved in mitochondrial energy metabolism (Wikipedia). Cardiolipin biosynthesis occurs mainly in the mitochondria, but there also exists an alternative synthesis route for CDP-diacylglycerol that takes place in the endoplasmic reticulum. This second route may supplement this pathway. All membrane-localized enzymes are coloured dark green in the image. First, dihydroxyacetone phosphate (or glycerone phosphate) from glycolysis is used by the cytosolic enzyme glycerol-3-phosphate dehydrogenase [NAD(+)] to synthesize sn-glycerol 3-phosphate. Second, the mitochondrial outer membrane enzyme glycerol-3-phosphate acyltransferase esterifies an acyl-group to the sn-1 position of sn-glycerol 3-phosphate to form 1-acyl-sn-glycerol 3-phosphate (lysophosphatidic acid or LPA). Third, the enzyme 1-acyl-sn-glycerol-3-phosphate acyltransferase converts LPA into phosphatidic acid (PA or 1,2-diacyl-sn-glycerol 3-phosphate) by esterifying an acyl-group to the sn-2 position of the glycerol backbone. PA is then transferred to the inner mitochondrial membrane to continue cardiolipin synthesis. Fourth, magnesium-dependent phosphatidate cytidylyltransferase catalyzes the conversion of PA into CDP-diacylglycerol. Fifth, CDP-diacylglycerol--glycerol-3-phosphate 3-phosphatidyltransferase synthesizes phosphatidylglycerophosphate (PGP). Sixth, phosphatidylglycerophosphatase and protein-tyrosine phosphatase dephosphorylates PGP to form phosphatidylglycerol (PG). Last, cardiolipin synthase catalyzes the synthesis of cardiolipin by transferring a phosphatidyl group from a second CDP-diacylglycerol to PG. It requires a divalent metal cation cofactor.

## References
PMID 22409430